One subsystem of ecModel (SysBioChalmers/EnzymeConstrained_humanModels), a genome-scale metabolic model of Homo sapiens: 1419 reactions and 9 genes (part 3 of 5).

594. HMR_9125
   PA6 [extracellular] -> PA6 [boundary]

595. (reversible)
   PA6 [boundary] -> PA6 [extracellular]

596. HMR_9126
   n2m2nmasn [extracellular] -> n2m2nmasn [boundary]

597. (reversible)
   n2m2nmasn [boundary] -> n2m2nmasn [extracellular]

598. HMR_9129
   estradiol-17beta 3-glucuronide [extracellular] -> estradiol-17beta 3-glucuronide [boundary]

599. (reversible)
   estradiol-17beta 3-glucuronide [boundary] -> estradiol-17beta 3-glucuronide [extracellular]

600. HMR_9132
   acetoacetate [extracellular] -> acetoacetate [boundary]

601. (reversible)
   acetoacetate [boundary] -> acetoacetate [extracellular]

602. HMR_9133
   pyruvate [extracellular] -> pyruvate [boundary]

603. (reversible)
   pyruvate [boundary] -> pyruvate [extracellular]

604. HMR_9134
   (R)-3-hydroxybutanoate [extracellular] -> (R)-3-hydroxybutanoate [boundary]

605. (reversible)
   (R)-3-hydroxybutanoate [boundary] -> (R)-3-hydroxybutanoate [extracellular]

606. HMR_9135
   L-lactate [extracellular] -> L-lactate [boundary]

607. (reversible)
   L-lactate [boundary] -> L-lactate [extracellular]

608. HMR_9136
   D-lactate [extracellular] -> D-lactate [boundary]

609. (reversible)
   D-lactate [boundary] -> D-lactate [extracellular]

610. HMR_9137
   mannose [extracellular] -> mannose [boundary]

611. (reversible)
   mannose [boundary] -> mannose [extracellular]

612. HMR_9139
   fructose [extracellular] -> fructose [boundary]

613. (reversible)
   fructose [boundary] -> fructose [extracellular]

614. HMR_9140
   galactose [extracellular] -> galactose [boundary]

615. (reversible)
   galactose [boundary] -> galactose [extracellular]

616. HMR_9143
   riboflavin [extracellular] -> riboflavin [boundary]

617. (reversible)
   riboflavin [boundary] -> riboflavin [extracellular]

618. HMR_9150
   chloride [extracellular] -> chloride [boundary]

619. (reversible)
   chloride [boundary] -> chloride [extracellular]

620. HMR_9154
   gamma-tocotrienol [extracellular] -> gamma-tocotrienol [boundary]

621. (reversible)
   gamma-tocotrienol [boundary] -> gamma-tocotrienol [extracellular]

622. HMR_9156
   dITP [extracellular] -> dITP [boundary]

623. (reversible)
   dITP [boundary] -> dITP [extracellular]

624. HMR_9159
   thiamin [extracellular] -> thiamin [boundary]

625. (reversible)
   thiamin [boundary] -> thiamin [extracellular]

626. HMR_9160
   hydrogen-cyanide [extracellular] -> hydrogen-cyanide [boundary]

627. (reversible)
   hydrogen-cyanide [boundary] -> hydrogen-cyanide [extracellular]

628. HMR_9161
   homoserine [extracellular] -> homoserine [boundary]

629. (reversible)
   homoserine [boundary] -> homoserine [extracellular]

630. HMR_9165
   oxalate [extracellular] -> oxalate [boundary]

631. (reversible)
   oxalate [boundary] -> oxalate [extracellular]

632. HMR_9166
   chitin-component [extracellular] -> chitin-component [boundary]

633. (reversible)
   chitin-component [boundary] -> chitin-component [extracellular]

634. HMR_9167
   lipoic acid [extracellular] -> lipoic acid [boundary]

635. (reversible)
   lipoic acid [boundary] -> lipoic acid [extracellular]

636. HMR_9168
   glucosamine [extracellular] -> glucosamine [boundary]

637. (reversible)
   glucosamine [boundary] -> glucosamine [extracellular]

638. HMR_9169
   selenate [extracellular] -> selenate [boundary]

639. (reversible)
   selenate [boundary] -> selenate [extracellular]

640. HMR_9171
   2-acetyl-1-alkyl-sn-glycero-3-phosphocholine [extracellular] -> 2-acetyl-1-alkyl-sn-glycero-3-phosphocholine [boundary]

641. (reversible)
   2-acetyl-1-alkyl-sn-glycero-3-phosphocholine [boundary] -> 2-acetyl-1-alkyl-sn-glycero-3-phosphocholine [extracellular]

642. HMR_9205
   10-formyl-THF [extracellular] -> 10-formyl-THF [boundary]

643. (reversible)
   10-formyl-THF [boundary] -> 10-formyl-THF [extracellular]

644. HMR_9206
   10-formyl-THF-glu(5) [extracellular] -> 10-formyl-THF-glu(5) [boundary]

645. (reversible)
   10-formyl-THF-glu(5) [boundary] -> 10-formyl-THF-glu(5) [extracellular]

646. HMR_9207
   10-formyl-THF-glu(6) [extracellular] -> 10-formyl-THF-glu(6) [boundary]

647. (reversible)
   10-formyl-THF-glu(6) [boundary] -> 10-formyl-THF-glu(6) [extracellular]

648. HMR_9208
   10-formyl-THF-glu(7) [extracellular] -> 10-formyl-THF-glu(7) [boundary]

649. (reversible)
   10-formyl-THF-glu(7) [boundary] -> 10-formyl-THF-glu(7) [extracellular]

650. HMR_9216
   2-hydroxybutyrate [extracellular] -> 2-hydroxybutyrate [boundary]

651. (reversible)
   2-hydroxybutyrate [boundary] -> 2-hydroxybutyrate [extracellular]

652. HMR_9219
   L-dopa [extracellular] -> L-dopa [boundary]

653. (reversible)
   L-dopa [boundary] -> L-dopa [extracellular]

654. HMR_9220
   cGMP [extracellular] -> cGMP [boundary]

655. (reversible)
   cGMP [boundary] -> cGMP [extracellular]

656. HMR_9230
   5alpha-dihydrotestosterone-glucuronide [extracellular] -> 5alpha-dihydrotestosterone-glucuronide [boundary]

657. (reversible)
   5alpha-dihydrotestosterone-glucuronide [boundary] -> 5alpha-dihydrotestosterone-glucuronide [extracellular]

658. HMR_9232
   pentaglutamyl-folate(DHF) [extracellular] -> pentaglutamyl-folate(DHF) [boundary]

659. (reversible)
   pentaglutamyl-folate(DHF) [boundary] -> pentaglutamyl-folate(DHF) [extracellular]

660. HMR_9234
   5-methyl-THF [extracellular] -> 5-methyl-THF [boundary]

661. (reversible)
   5-methyl-THF [boundary] -> 5-methyl-THF [extracellular]

662. HMR_9235
   pentaglutamyl-folate(THF) [extracellular] -> pentaglutamyl-folate(THF) [boundary]

663. (reversible)
   pentaglutamyl-folate(THF) [boundary] -> pentaglutamyl-folate(THF) [extracellular]

664. HMR_9236
   hexaglutamyl-folate(DHF) [extracellular] -> hexaglutamyl-folate(DHF) [boundary]

665. (reversible)
   hexaglutamyl-folate(DHF) [boundary] -> hexaglutamyl-folate(DHF) [extracellular]

666. HMR_9238
   hexaglutamyl-folate(THF) [extracellular] -> hexaglutamyl-folate(THF) [boundary]

667. (reversible)
   hexaglutamyl-folate(THF) [boundary] -> hexaglutamyl-folate(THF) [extracellular]

668. HMR_9239
   heptaglutamyl-folate(DHF) [extracellular] -> heptaglutamyl-folate(DHF) [boundary]

669. (reversible)
   heptaglutamyl-folate(DHF) [boundary] -> heptaglutamyl-folate(DHF) [extracellular]

670. HMR_9240
   heptaglutamyl-folate(THF) [extracellular] -> heptaglutamyl-folate(THF) [boundary]

671. (reversible)
   heptaglutamyl-folate(THF) [boundary] -> heptaglutamyl-folate(THF) [extracellular]

672. HMR_9243
   acetone [extracellular] -> acetone [boundary]

673. (reversible)
   acetone [boundary] -> acetone [extracellular]

674. HMR_9253
   adenine [extracellular] -> adenine [boundary]

675. (reversible)
   adenine [boundary] -> adenine [extracellular]

676. HMR_9254
   adenosine [extracellular] -> adenosine [boundary]

677. (reversible)
   adenosine [boundary] -> adenosine [extracellular]

678. HMR_9257
   etiocholan-3alpha-ol-17-one 3-glucuronide [extracellular] -> etiocholan-3alpha-ol-17-one 3-glucuronide [boundary]

679. (reversible)
   etiocholan-3alpha-ol-17-one 3-glucuronide [boundary] -> etiocholan-3alpha-ol-17-one 3-glucuronide [extracellular]

680. HMR_9258
   1-alkyl-2-lysoglycerol-3-phosphocholine [extracellular] -> 1-alkyl-2-lysoglycerol-3-phosphocholine [boundary]

681. (reversible)
   1-alkyl-2-lysoglycerol-3-phosphocholine [boundary] -> 1-alkyl-2-lysoglycerol-3-phosphocholine [extracellular]

682. HMR_9260
   beta-alanine [extracellular] -> beta-alanine [boundary]

683. (reversible)
   beta-alanine [boundary] -> beta-alanine [extracellular]

684. HMR_9264
   androsterone-glucuronide [extracellular] -> androsterone-glucuronide [boundary]

685. (reversible)
   androsterone-glucuronide [boundary] -> androsterone-glucuronide [extracellular]

686. HMR_9268
   20alpha-hydroxy-4-pregnen-3-one [extracellular] -> 20alpha-hydroxy-4-pregnen-3-one [boundary]

687. (reversible)
   20alpha-hydroxy-4-pregnen-3-one [boundary] -> 20alpha-hydroxy-4-pregnen-3-one [extracellular]

688. HMR_9269
   aquacob(III)alamin [extracellular] -> aquacob(III)alamin [boundary]

689. (reversible)
   aquacob(III)alamin [boundary] -> aquacob(III)alamin [extracellular]

690. HMR_9270
   L-arabinose [extracellular] -> L-arabinose [boundary]

691. (reversible)
   L-arabinose [boundary] -> L-arabinose [extracellular]

692. HMR_9271
   bilirubin-bisglucuronoside [extracellular] -> bilirubin-bisglucuronoside [boundary]

693. (reversible)
   bilirubin-bisglucuronoside [boundary] -> bilirubin-bisglucuronoside [extracellular]

694. HMR_9272
   bilirubin-monoglucuronoside [extracellular] -> bilirubin-monoglucuronoside [boundary]

695. (reversible)
   bilirubin-monoglucuronoside [boundary] -> bilirubin-monoglucuronoside [extracellular]

696. HMR_9275
   cAMP [extracellular] -> cAMP [boundary]

697. (reversible)
   cAMP [boundary] -> cAMP [extracellular]

698. HMR_9279
   cys-gly [extracellular] -> cys-gly [boundary]

699. (reversible)
   cys-gly [boundary] -> cys-gly [extracellular]

700. HMR_9285
   cholesterol [extracellular] -> cholesterol [boundary]

701. (reversible)
   cholesterol [boundary] -> cholesterol [extracellular]

702. HMR_9286
   citrate [extracellular] -> citrate [boundary]

703. (reversible)
   citrate [boundary] -> citrate [extracellular]

704. HMR_9290
   creatine [extracellular] -> creatine [boundary]

705. (reversible)
   creatine [boundary] -> creatine [extracellular]

706. HMR_9291
   cytosine [extracellular] -> cytosine [boundary]

707. (reversible)
   cytosine [boundary] -> cytosine [extracellular]

708. HMR_9292
   L-carnitine [extracellular] -> L-carnitine [boundary]

709. (reversible)
   L-carnitine [boundary] -> L-carnitine [extracellular]

710. HMR_9295
   cytidine [extracellular] -> cytidine [boundary]

711. (reversible)
   cytidine [boundary] -> cytidine [extracellular]

712. HMR_9296
   deoxycytidine [extracellular] -> deoxycytidine [boundary]

713. (reversible)
   deoxycytidine [boundary] -> deoxycytidine [extracellular]

714. HMR_9297
   deoxyadenosine [extracellular] -> deoxyadenosine [boundary]

715. (reversible)
   deoxyadenosine [boundary] -> deoxyadenosine [extracellular]

716. HMR_9300
   deoxyguanosine [extracellular] -> deoxyguanosine [boundary]

717. (reversible)
   deoxyguanosine [boundary] -> deoxyguanosine [extracellular]

718. HMR_9301
   dehydroascorbic acid [extracellular] -> dehydroascorbic acid [boundary]

719. (reversible)
   dehydroascorbic acid [boundary] -> dehydroascorbic acid [extracellular]

720. HMR_9302
   dehydroepiandrosterone sulfate [extracellular] -> dehydroepiandrosterone sulfate [boundary]

721. (reversible)
   dehydroepiandrosterone sulfate [boundary] -> dehydroepiandrosterone sulfate [extracellular]

722. HMR_9303
   dihydrofolate [extracellular] -> dihydrofolate [boundary]

723. (reversible)
   dihydrofolate [boundary] -> dihydrofolate [extracellular]

724. HMR_9304
   digalactosylceramidesulfate [extracellular] -> digalactosylceramidesulfate [boundary]

725. (reversible)
   digalactosylceramidesulfate [boundary] -> digalactosylceramidesulfate [extracellular]

726. HMR_9305
   deoxyinosine [extracellular] -> deoxyinosine [boundary]

727. (reversible)
   deoxyinosine [boundary] -> deoxyinosine [extracellular]

728. HMR_9310
   deoxyuridine [extracellular] -> deoxyuridine [boundary]

729. (reversible)
   deoxyuridine [boundary] -> deoxyuridine [extracellular]

730. HMR_9312
   ebastine [extracellular] -> ebastine [boundary]

731. (reversible)
   ebastine [boundary] -> ebastine [extracellular]

732. HMR_9315
   16-glucuronide-estriol [extracellular] -> 16-glucuronide-estriol [boundary]

733. (reversible)
   16-glucuronide-estriol [boundary] -> 16-glucuronide-estriol [extracellular]

734. HMR_9316
   estrone-glucuronide [extracellular] -> estrone-glucuronide [boundary]

735. (reversible)
   estrone-glucuronide [boundary] -> estrone-glucuronide [extracellular]

736. HMR_9317
   estrone 3-sulfate [extracellular] -> estrone 3-sulfate [boundary]

737. (reversible)
   estrone 3-sulfate [boundary] -> estrone 3-sulfate [extracellular]

738. HMR_9330
   6-deoxy-L-galactose [extracellular] -> 6-deoxy-L-galactose [boundary]

739. (reversible)
   6-deoxy-L-galactose [boundary] -> 6-deoxy-L-galactose [extracellular]

740. HMR_9338
   (5-L-glutamyl)-L-amino acid [extracellular] -> (5-L-glutamyl)-L-amino acid [boundary]

741. (reversible)
   (5-L-glutamyl)-L-amino acid [boundary] -> (5-L-glutamyl)-L-amino acid [extracellular]

742. HMR_9343
   GMP [extracellular] -> GMP [boundary]

743. (reversible)
   GMP [boundary] -> GMP [extracellular]

744. HMR_9346
   GQ1b [extracellular] -> GQ1b [boundary]

745. (reversible)
   GQ1b [boundary] -> GQ1b [extracellular]

746. HMR_9348
   guanosine [extracellular] -> guanosine [boundary]

747. (reversible)
   guanosine [boundary] -> guanosine [extracellular]

748. HMR_9350
   GSSG [extracellular] -> GSSG [boundary]

749. (reversible)
   GSSG [boundary] -> GSSG [extracellular]

750. HMR_9351
   GSH [extracellular] -> GSH [boundary]

751. (reversible)
   GSH [boundary] -> GSH [extracellular]

752. HMR_9353
   guanine [extracellular] -> guanine [boundary]

753. (reversible)
   guanine [boundary] -> guanine [extracellular]

754. HMR_9358
   hypoxanthine [extracellular] -> hypoxanthine [boundary]

755. (reversible)
   hypoxanthine [boundary] -> hypoxanthine [extracellular]

756. HMR_9359
   IDP [extracellular] -> IDP [boundary]

757. (reversible)
   IDP [boundary] -> IDP [extracellular]

758. HMR_9360
   IMP [extracellular] -> IMP [boundary]

759. (reversible)
   IMP [boundary] -> IMP [extracellular]

760. HMR_9361
   inositol [extracellular] -> inositol [boundary]

761. (reversible)
   inositol [boundary] -> inositol [extracellular]

762. HMR_9362
   inosine [extracellular] -> inosine [boundary]

763. (reversible)
   inosine [boundary] -> inosine [extracellular]

764. HMR_9366
   leukotriene C4 [extracellular] -> leukotriene C4 [boundary]

765. (reversible)
   leukotriene C4 [boundary] -> leukotriene C4 [extracellular]

766. HMR_9367
   LTD4 [extracellular] -> LTD4 [boundary]

767. (reversible)
   LTD4 [boundary] -> LTD4 [extracellular]

768. HMR_9368
   leukotriene E4 [extracellular] -> leukotriene E4 [boundary]

769. (reversible)
   leukotriene E4 [boundary] -> leukotriene E4 [extracellular]

770. HMR_9370
   maltose [extracellular] -> maltose [boundary]

771. (reversible)
   maltose [boundary] -> maltose [extracellular]

772. HMR_9371
   maltotriose [extracellular] -> maltotriose [boundary]

773. (reversible)
   maltotriose [boundary] -> maltotriose [extracellular]

774. HMR_9372
   methanol [extracellular] -> methanol [boundary]

775. (reversible)
   methanol [boundary] -> methanol [extracellular]

776. HMR_9383
   O2- [extracellular] -> O2- [boundary]

777. (reversible)
   O2- [boundary] -> O2- [extracellular]

778. HMR_9386
   hydroxide [extracellular] -> hydroxide [boundary]

779. (reversible)
   hydroxide [boundary] -> hydroxide [extracellular]

780. HMR_9393
   progesterone [extracellular] -> progesterone [boundary]

781. (reversible)
   progesterone [boundary] -> progesterone [extracellular]

782. HMR_9394
   D-proline [extracellular] -> D-proline [boundary]

783. (reversible)
   D-proline [boundary] -> D-proline [extracellular]

784. HMR_9396
   prostaglandin E1 [extracellular] -> prostaglandin E1 [boundary]

785. (reversible)
   prostaglandin E1 [boundary] -> prostaglandin E1 [extracellular]

786. HMR_9397
   prostaglandin E2 [extracellular] -> prostaglandin E2 [boundary]

787. (reversible)
   prostaglandin E2 [boundary] -> prostaglandin E2 [extracellular]

788. HMR_9398
   prostaglandin F2alpha [extracellular] -> prostaglandin F2alpha [boundary]

789. (reversible)
   prostaglandin F2alpha [boundary] -> prostaglandin F2alpha [extracellular]

790. HMR_9404
   retinoate [extracellular] -> retinoate [boundary]

791. (reversible)
   retinoate [boundary] -> retinoate [extracellular]

792. HMR_9411
   sphingosine-1-phosphate [extracellular] -> sphingosine-1-phosphate [boundary]

793. (reversible)
   sphingosine-1-phosphate [boundary] -> sphingosine-1-phosphate [extracellular]

794. HMR_9416
   sucrose [extracellular] -> sucrose [boundary]

795. (reversible)
   sucrose [boundary] -> sucrose [extracellular]

796. HMR_9417
   D-tagatose [extracellular] -> D-tagatose [boundary]

797. (reversible)
   D-tagatose [boundary] -> D-tagatose [extracellular]

798. HMR_9422
   thymine [extracellular] -> thymine [boundary]

799. (reversible)
   thymine [boundary] -> thymine [extracellular]

800. HMR_9423
   thymidine [extracellular] -> thymidine [boundary]

801. (reversible)
   thymidine [boundary] -> thymidine [extracellular]

802. HMR_9424
   thyroxine [extracellular] -> thyroxine [boundary]

803. (reversible)
   thyroxine [boundary] -> thyroxine [extracellular]

804. HMR_9426
   trehalose [extracellular] -> trehalose [boundary]

805. (reversible)
   trehalose [boundary] -> trehalose [extracellular]

806. HMR_9427
   triiodothyronine [extracellular] -> triiodothyronine [boundary]

807. (reversible)
   triiodothyronine [boundary] -> triiodothyronine [extracellular]

808. HMR_9430
   testosterone glucuronide [extracellular] -> testosterone glucuronide [boundary]

809. (reversible)
   testosterone glucuronide [boundary] -> testosterone glucuronide [extracellular]

810. HMR_9436
   UMP [extracellular] -> UMP [boundary]

811. (reversible)
   UMP [boundary] -> UMP [extracellular]

812. HMR_9437
   uracil [extracellular] -> uracil [boundary]

813. (reversible)
   uracil [boundary] -> uracil [extracellular]

814. HMR_9438
   urea [extracellular] -> urea [boundary]

815. (reversible)
   urea [boundary] -> urea [extracellular]

816. HMR_9439
   uridine [extracellular] -> uridine [boundary]

817. (reversible)
   uridine [boundary] -> uridine [extracellular]

818. HMR_9440
   UTP [extracellular] -> UTP [boundary]

819. (reversible)
   UTP [boundary] -> UTP [extracellular]

820. HMR_9445
   16-hydroxyhexadecanoic acid [extracellular] -> 16-hydroxyhexadecanoic acid [boundary]

821. (reversible)
   16-hydroxyhexadecanoic acid [boundary] -> 16-hydroxyhexadecanoic acid [extracellular]

822. HMR_9447
   galactosylglycerol [extracellular] -> galactosylglycerol [boundary]

823. (reversible)
   galactosylglycerol [boundary] -> galactosylglycerol [extracellular]

824. HMR_9448
   maltodecaose [extracellular] -> maltodecaose [boundary]

825. (reversible)
   maltodecaose [boundary] -> maltodecaose [extracellular]

826. HMR_9450
   XTP [extracellular] -> XTP [boundary]

827. (reversible)
   XTP [boundary] -> XTP [extracellular]

828. HMR_9453
   etiocholanolone [extracellular] -> etiocholanolone [boundary]

829. (reversible)
   etiocholanolone [boundary] -> etiocholanolone [extracellular]

830. HMR_9456
   ADP-glucose [extracellular] -> ADP-glucose [boundary]

831. (reversible)
   ADP-glucose [boundary] -> ADP-glucose [extracellular]

832. HMR_9457
   ADP-mannose [extracellular] -> ADP-mannose [boundary]

833. (reversible)
   ADP-mannose [boundary] -> ADP-mannose [extracellular]

834. HMR_9462
   hyodeoxycholate [extracellular] -> hyodeoxycholate [boundary]

835. (reversible)
   hyodeoxycholate [boundary] -> hyodeoxycholate [extracellular]

836. HMR_9682
   4-nitrophenyl-phosphate [extracellular] -> 4-nitrophenyl-phosphate [boundary]

837. (reversible)
   4-nitrophenyl-phosphate [boundary] -> 4-nitrophenyl-phosphate [extracellular]

838. HMR_9683
   5-L-gamma-glutamyl [extracellular] -> 5-L-gamma-glutamyl [boundary]

839. (reversible)
   5-L-gamma-glutamyl [boundary] -> 5-L-gamma-glutamyl [extracellular]

840. HMR_9685
   D-glucitol [extracellular] -> D-glucitol [boundary]

841. (reversible)
   D-glucitol [boundary] -> D-glucitol [extracellular]

842. HMR_9692
   spermine dialdehyde [extracellular] -> spermine dialdehyde [boundary]

843. (reversible)
   spermine dialdehyde [boundary] -> spermine dialdehyde [extracellular]

844. HMR_9701
   coproporphyrin I [extracellular] -> coproporphyrin I [boundary]

845. (reversible)
   coproporphyrin I [boundary] -> coproporphyrin I [extracellular]

846. HMR_9702
   coproporphyrin III [extracellular] -> coproporphyrin III [boundary]

847. (reversible)
   coproporphyrin III [boundary] -> coproporphyrin III [extracellular]

848. HMR_9736
   cholesterol-ester pool [lysosome] -> cholesterol-ester pool [boundary]

849. (reversible)
   cholesterol-ester pool [boundary] -> cholesterol-ester pool [lysosome]

850. Exchange of Cholesterol Ester (from FullR2)  (reversible)
   cholesterol-ester pool [boundary] -> cholesterol-ester pool [extracellular]

851. Exchange of Cholesterol Ester (from FullR2)
   cholesterol-ester pool [extracellular] -> cholesterol-ester pool [boundary]

852. Exchange of Adrenic Acid
   adrenic acid [extracellular] -> adrenic acid [boundary]

853. Exchange of Adrenic Acid  (reversible)
   adrenic acid [boundary] -> adrenic acid [extracellular]

854. Exchange of Arachidate
   eicosanoate [extracellular] -> eicosanoate [boundary]

855. Exchange of Arachidate (reversible)
   eicosanoate [boundary] -> eicosanoate [extracellular]

856. Exchange of Nc20:4
   arachidonate [extracellular] -> arachidonate [boundary]

857. Exchange of Nc20:4  (reversible)
   arachidonate [boundary] -> arachidonate [extracellular]

858. Exchange of Clupanodonic Acid (Docosapentaenoic (N-3))
   DPA [extracellular] -> DPA [boundary]

859. Exchange of Clupanodonic Acid (Docosapentaenoic (N-3))  (reversible)
   DPA [boundary] -> DPA [extracellular]

860. Exchange of Diglyceride
   1,2-diacylglycerol-LD-TAG pool [extracellular] -> 1,2-diacylglycerol-LD-TAG pool [boundary]

861. Exchange of Diglyceride (reversible)
   1,2-diacylglycerol-LD-TAG pool [boundary] -> 1,2-diacylglycerol-LD-TAG pool [extracellular]

862. Exchange of Docosa-4, 7, 10, 13, 16-Pentaenoic Acid (N-6)
   (4Z,7Z,10Z,13Z,16Z)-DPA [extracellular] -> (4Z,7Z,10Z,13Z,16Z)-DPA [boundary]

863. Exchange of Docosa-4, 7, 10, 13, 16-Pentaenoic Acid (N-6)  (reversible)
   (4Z,7Z,10Z,13Z,16Z)-DPA [boundary] -> (4Z,7Z,10Z,13Z,16Z)-DPA [extracellular]

864. Exchange of Dihomo-Gamma-Linolenic Acid (N-6)
   dihomo-gamma-linolenate [extracellular] -> dihomo-gamma-linolenate [boundary]

865. Exchange of Dihomo-Gamma-Linolenic Acid (N-6)  (reversible)
   dihomo-gamma-linolenate [boundary] -> dihomo-gamma-linolenate [extracellular]

866. Exchange of Eicosatetranoic Acid
   omega-3-arachidonic acid [extracellular] -> omega-3-arachidonic acid [boundary]

867. Exchange of Eicosatetranoic Acid  (reversible)
   omega-3-arachidonic acid [boundary] -> omega-3-arachidonic acid [extracellular]

868. Exchange of Elaidic Acid
   elaidate [extracellular] -> elaidate [boundary]

869. Exchange of Elaidic Acid  (reversible)
   elaidate [boundary] -> elaidate [extracellular]

870. Exchange of Glycogen, Structure 4 (Glycogenin-1, 6-{2[1, 4-Glc], [1, 4-Glc]})
   Glycogen, Structure 4 (Glycogenin-1,6-{2[1,4-Glc], [1,4-Glc]}) [extracellular] -> Glycogen, Structure 4 (Glycogenin-1,6-{2[1,4-Glc], [1,4-Glc]}) [boundary]

871. Exchange of Glycogen, Structure 4 (Glycogenin-1, 6-{2[1, 4-Glc], [1, 4-Glc]}) (reversible)
   Glycogen, Structure 4 (Glycogenin-1,6-{2[1,4-Glc], [1,4-Glc]}) [boundary] -> Glycogen, Structure 4 (Glycogenin-1,6-{2[1,4-Glc], [1,4-Glc]}) [extracellular]

872. Exchange of Hexadecenoate (N-C16:1)
   palmitolate [extracellular] -> palmitolate [boundary]

873. Exchange of Hexadecenoate (N-C16:1) (reversible)
   palmitolate [boundary] -> palmitolate [extracellular]

874. Exchange of Hexacosanoate (N-C26:0)
   cerotic acid [extracellular] -> cerotic acid [boundary]

875. Exchange of Hexacosanoate (N-C26:0)  (reversible)
   cerotic acid [boundary] -> cerotic acid [extracellular]

876. Exchange of Heptadecanoate
   margaric acid [extracellular] -> margaric acid [boundary]

877. Exchange of Heptadecanoate  (reversible)
   margaric acid [boundary] -> margaric acid [extracellular]

878. Exchange of Lignoceric Acid
   lignocerate [extracellular] -> lignocerate [boundary]

879. Exchange of Lignoceric Acid  (reversible)
   lignocerate [boundary] -> lignocerate [extracellular]

880. Exchange of Linoelaidic Acid
   (6Z,9Z)-octadecadienoic acid [extracellular] -> (6Z,9Z)-octadecadienoic acid [boundary]

881. Exchange of Linoelaidic Acid  (reversible)
   (6Z,9Z)-octadecadienoic acid [boundary] -> (6Z,9Z)-octadecadienoic acid [extracellular]

882. Exchange of Gamma-Linolenic Acid
   gamma-linolenate [extracellular] -> gamma-linolenate [boundary]

883. Exchange of Gamma-Linolenic Acid  (reversible)
   gamma-linolenate [boundary] -> gamma-linolenate [extracellular]

884. Exchange of Lysophosphatidylcholine
   2-lysolecithin pool [extracellular] -> 2-lysolecithin pool [boundary]

885. Exchange of Lysophosphatidylcholine (reversible)
   2-lysolecithin pool [boundary] -> 2-lysolecithin pool [extracellular]

886. Exchange of Nervonic Acid
   nervonic acid [extracellular] -> nervonic acid [boundary]

887. Exchange of Nervonic Acid  (reversible)
   nervonic acid [boundary] -> nervonic acid [extracellular]

888. Exchange of Octadecanoate (N-C18:0)
   stearate [extracellular] -> stearate [boundary]

889. Exchange of Octadecanoate (N-C18:0) (reversible)
   stearate [boundary] -> stearate [extracellular]

890. Exchange of Octadecenoate (N-C18:1)
   oleate [extracellular] -> oleate [boundary]

891. Exchange of Octadecenoate (N-C18:1)  (reversible)
   oleate [boundary] -> oleate [extracellular]

892. Exchange of Phytanic Acid
   Phytanate [extracellular] -> Phytanate [boundary]

893. Exchange of Phytanic Acid  (reversible)
   Phytanate [boundary] -> Phytanate [extracellular]

894. Exchange of Pentadecanoate
   pentadecylic acid [extracellular] -> pentadecylic acid [boundary]

895. Exchange of Pentadecanoate  (reversible)
   pentadecylic acid [boundary] -> pentadecylic acid [extracellular]

896. Exchange of R Total
   R Total [extracellular] -> R Total [boundary]

897. Exchange of R Total  (reversible)
   R Total [boundary] -> R Total [extracellular]

898. Exchange of R Total 2 Position
   R Total 2 Position [extracellular] -> R Total 2 Position [boundary]

899. Exchange of R Total 2 Position  (reversible)
   R Total 2 Position [boundary] -> R Total 2 Position [extracellular]

900. Exchange of R Total 3 Position
   R Total 3 Position [extracellular] -> R Total 3 Position [boundary]

901. Exchange of R Total 3 Position  (reversible)
   R Total 3 Position [boundary] -> R Total 3 Position [extracellular]

902. Exchange of Stearidonic Acid
   stearidonic acid [extracellular] -> stearidonic acid [boundary]

903. Exchange of Stearidonic Acid  (reversible)
   stearidonic acid [boundary] -> stearidonic acid [extracellular]

904. Exchange of Triacylglycerol (Homo Sapiens)
   TAG-VLDL pool [extracellular] -> TAG-VLDL pool [boundary]

905. Exchange of Triacylglycerol (Homo Sapiens)  (reversible)
   TAG-VLDL pool [boundary] -> TAG-VLDL pool [extracellular]

906. Exchange of Tetracosahexaenoic Acid, N-3
   (6Z,9Z,12Z,15Z,18Z,21Z)-THA [extracellular] -> (6Z,9Z,12Z,15Z,18Z,21Z)-THA [boundary]

907. Exchange of Tetracosahexaenoic Acid, N-3  (reversible)
   (6Z,9Z,12Z,15Z,18Z,21Z)-THA [boundary] -> (6Z,9Z,12Z,15Z,18Z,21Z)-THA [extracellular]

908. Exchange of Tetracosapentaenoic Acid, N-3
   (9Z,12Z,15Z,18Z,21Z)-TPA [extracellular] -> (9Z,12Z,15Z,18Z,21Z)-TPA [boundary]

909. Exchange of Tetracosapentaenoic Acid, N-3  (reversible)
   (9Z,12Z,15Z,18Z,21Z)-TPA [boundary] -> (9Z,12Z,15Z,18Z,21Z)-TPA [extracellular]

910. Exchange of Tetracosapentaenoic Acid, N-6
   (6Z,9Z,12Z,15Z,18Z)-TPA [extracellular] -> (6Z,9Z,12Z,15Z,18Z)-TPA [boundary]

911. Exchange of Tetracosapentaenoic Acid, N-6  (reversible)
   (6Z,9Z,12Z,15Z,18Z)-TPA [boundary] -> (6Z,9Z,12Z,15Z,18Z)-TPA [extracellular]

912. Exchange of Tetracosatetraenoic Acid N-6
   (9Z,12Z,15Z,18Z)-TTA [extracellular] -> (9Z,12Z,15Z,18Z)-TTA [boundary]

913. Exchange of Tetracosatetraenoic Acid N-6  (reversible)
   (9Z,12Z,15Z,18Z)-TTA [boundary] -> (9Z,12Z,15Z,18Z)-TTA [extracellular]

914. Exchange of Tetradecanoate (N-C14:0)
   myristic acid [extracellular] -> myristic acid [boundary]

915. Exchange of Tetradecanoate (N-C14:0) (reversible)
   myristic acid [boundary] -> myristic acid [extracellular]

916. Exchange of Vaccenic Acid
   cis-vaccenic acid [extracellular] -> cis-vaccenic acid [boundary]

917. Exchange of Vaccenic Acid  (reversible)
   cis-vaccenic acid [boundary] -> cis-vaccenic acid [extracellular]

918. Exchange of 7-Alpha, 27-Dihydroxycholesterol
   cholest-5-ene-3beta,7alpha,27-triol [extracellular] -> cholest-5-ene-3beta,7alpha,27-triol [boundary]

919. Exchange of 7-Alpha, 27-Dihydroxycholesterol  (reversible)
   cholest-5-ene-3beta,7alpha,27-triol [boundary] -> cholest-5-ene-3beta,7alpha,27-triol [extracellular]

920. Exchange of 4-Ammoniobutanal
   4-aminobutanal [extracellular] -> 4-aminobutanal [boundary]

921. Exchange of 4-Ammoniobutanal (reversible)
   4-aminobutanal [boundary] -> 4-aminobutanal [extracellular]

922. Exchange of CTP
   CTP [extracellular] -> CTP [boundary]

923. Exchange of CTP (reversible)
   CTP [boundary] -> CTP [extracellular]

924. Exchange of dGMP
   dGMP [extracellular] -> dGMP [boundary]

925. Exchange of dGMP (reversible)
   dGMP [boundary] -> dGMP [extracellular]

926. Exchange of Glycerone
   glycerone [extracellular] -> glycerone [boundary]

927. Exchange of Glycerone (reversible)
   glycerone [boundary] -> glycerone [extracellular]

928. Exchange of Glycerone Phosphate
   DHAP [extracellular] -> DHAP [boundary]

929. Exchange of Glycerone Phosphate (reversible)
   DHAP [boundary] -> DHAP [extracellular]

930. Exchange of dTMP
   dTMP [extracellular] -> dTMP [boundary]

931. Exchange of dTMP (reversible)
   dTMP [boundary] -> dTMP [extracellular]

932. Exchange of Gamma-Glutamyl-Beta-Cyanoalanine
   gamma-glutamyl-beta-cyanoalanine [extracellular] -> gamma-glutamyl-beta-cyanoalanine [boundary]

933. Exchange of Gamma-Glutamyl-Beta-Cyanoalanine (reversible)
   gamma-glutamyl-beta-cyanoalanine [boundary] -> gamma-glutamyl-beta-cyanoalanine [extracellular]

934. Exchange of Uroporphyrinogeni
   uroporphyrinogen I [extracellular] -> uroporphyrinogen I [boundary]

935. Exchange of Uroporphyrinogeni (reversible)
   uroporphyrinogen I [boundary] -> uroporphyrinogen I [extracellular]

936. Exchange of Coproporphyrinogeni
   coproporphyrinogen I [extracellular] -> coproporphyrinogen I [boundary]

937. Exchange of Coproporphyrinogeni (reversible)
   coproporphyrinogen I [boundary] -> coproporphyrinogen I [extracellular]

938. Exchange of Gamma-Glutamyl-3-Aminopropiononitrile
   gamma-glutamyl-3-aminopropiononitrile [extracellular] -> gamma-glutamyl-3-aminopropiononitrile [boundary]

939. Exchange of Gamma-Glutamyl-3-Aminopropiononitrile (reversible)
   gamma-glutamyl-3-aminopropiononitrile [boundary] -> gamma-glutamyl-3-aminopropiononitrile [extracellular]

940. Exchange of Gm2-Pool
   GM2 [extracellular] -> GM2 [boundary]

941. Exchange of Gm2-Pool (reversible)
   GM2 [boundary] -> GM2 [extracellular]

942. Exchange of Gm1-Pool
   GM1 [extracellular] -> GM1 [boundary]

943. Exchange of Gm1-Pool (reversible)
   GM1 [boundary] -> GM1 [extracellular]

944. Exchange of 5-O-Phosphonato-Alpha-D-Ribofuranosyl Diphosphate
   PRPP [extracellular] -> PRPP [boundary]

945. Exchange of 5-O-Phosphonato-Alpha-D-Ribofuranosyl Diphosphate (reversible)
   PRPP [boundary] -> PRPP [extracellular]

946. Exchange of CDP
   CDP [extracellular] -> CDP [boundary]

947. Exchange of CDP  (reversible)
   CDP [boundary] -> CDP [extracellular]

948. Exchange of ({[ (2R, 3S, 5R)-3-Hydroxy-5- (5-Methyl-2, 4-Dioxo-1, 2, 3, 4-Tetrahydropyrimidin-1-Yl)Oxolan-2-Yl]Methyl Phosphonato}Oxy)Phosphonate
   dTDP [extracellular] -> dTDP [boundary]

949. Exchange of ({[ (2R, 3S, 5R)-3-Hydroxy-5- (5-Methyl-2, 4-Dioxo-1, 2, 3, 4-Tetrahydropyrimidin-1-Yl)Oxolan-2-Yl]Methyl Phosphonato}Oxy)Phosphonate  (reversible)
   dTDP [boundary] -> dTDP [extracellular]

950. Exchange of L-3-Cyanoalanine
   L-3-cyanoalanine [extracellular] -> L-3-cyanoalanine [boundary]

951. Exchange of L-3-Cyanoalanine  (reversible)
   L-3-cyanoalanine [boundary] -> L-3-cyanoalanine [extracellular]

952. Exchange of Antichymotrypsin
   antichymotrypsin [extracellular] -> antichymotrypsin [boundary]

953. Exchange of Antichymotrypsin  (reversible)
   antichymotrypsin [boundary] -> antichymotrypsin [extracellular]

954. Exchange of Antitrypsin
   antitrypsin [extracellular] -> antitrypsin [boundary]

955. Exchange of Antitrypsin  (reversible)
   antitrypsin [boundary] -> antitrypsin [extracellular]

956. Exchange of Apoa1
   apoA1 [extracellular] -> apoA1 [boundary]

957. Exchange of Apoa1  (reversible)
   apoA1 [boundary] -> apoA1 [extracellular]

958. Exchange of Haptoglobin
   haptoglobin [extracellular] -> haptoglobin [boundary]

959. Exchange of Haptoglobin  (reversible)
   haptoglobin [boundary] -> haptoglobin [extracellular]

960. Exchange of Chitobiose
   chitobiose [extracellular] -> chitobiose [boundary]

961. Exchange of Chitobiose  (reversible)
   chitobiose [boundary] -> chitobiose [extracellular]

962. Exchange of Glutathionyl-Leuc4
   glutathionyl-leukotriene C4 [extracellular] -> glutathionyl-leukotriene C4 [boundary]

963. Exchange of Glutathionyl-Leuc4  (reversible)
   glutathionyl-leukotriene C4 [boundary] -> glutathionyl-leukotriene C4 [extracellular]

964. Exchange of S-Glutathionyl-2-4-Dinitrobenzene
   S-glutathionyl-2-4-dinitrobenzene [extracellular] -> S-glutathionyl-2-4-dinitrobenzene [boundary]

965. Exchange of S-Glutathionyl-2-4-Dinitrobenzene  (reversible)
   S-glutathionyl-2-4-dinitrobenzene [boundary] -> S-glutathionyl-2-4-dinitrobenzene [extracellular]

966. Exchange of S-Glutathionyl-Ethacrynic-Acid
   S-glutathionyl-ethacrynic acid [extracellular] -> S-glutathionyl-ethacrynic acid [boundary]

967. Exchange of S-Glutathionyl-Ethacrynic-Acid  (reversible)
   S-glutathionyl-ethacrynic acid [boundary] -> S-glutathionyl-ethacrynic acid [extracellular]

968. Exchange of Reverse-Triiodthyronine
   reverse triiodthyronine [extracellular] -> reverse triiodthyronine [boundary]

969. Exchange of Reverse-Triiodthyronine  (reversible)
   reverse triiodthyronine [boundary] -> reverse triiodthyronine [extracellular]

970. Exchange of Spermine Monoaldehyde
   spermine monoaldehyde [extracellular] -> spermine monoaldehyde [boundary]

Subsystem: Exchange/demand reactions